1008457.3 (emmamglass/ProbioticsAndWomensHealth): Lysine biosynthesis
Organism: Myroides injenensis M09-0166
12 reactions and 18 genes.
The model file names no subsystems; reactions are grouped by the subsystem or pathway that their identifiers have in BiGG, VMH, KEGG or MetaCyc, so a group may be only a fragment of its pathway.
Identifiers like ctm:Cabther_A1999 are KEGG genes, often of other species, which seem to stand in for this genome's matching genes.

1. 2-Aminoadipic Aminotransferase, EC 2.6.1.39
   2-Oxoglutarate + L-2-Aminoadipate ⇌ 2-Oxoadipate + L-Glutamate  (cytosol)
   Genes: ctm:Cabther_A1999 or cthd:CDO33_18285 or cazo:G3A45_01270

2. N-Succinyl-L-2,6-Diaminoheptanedioate:2-Oxoglutarate Amino-Transferase, EC 2.6.1.17
   2-Oxoglutarate + N-Succinyl-L-2,6-diaminopimelate ⇌ N-Succinyl-L-2-amino-6-oxopimelate + L-Glutamate  (cytosol)
   Genes: myr:MYRA21_2383 or mpw:MPR_3624

3. N6-(L-1,3-Dicarboxypropyl)-L-lysine:NADP+ oxidoreductase, EC 1.5.1.10
   Saccharopine + H2O + NADP ⇌ 2-Aminoadipate 6-semialdehyde + NADPH + L-Glutamate + H+  (cytosol)
   Genes: mtt:Ftrac_3732

4. Succinyl-Coa:2,3,4,5-Tetrahydropyridine-2,6-Dicarboxylate N-Succinyltransferase, EC 2.3.1.117
   H2O + Succinyl-CoA + tetrahydrodipicolinate ⇌ N-Succinyl-L-2-amino-6-oxopimelate + CoA  (cytosol)
   Genes: mpw:MPR_2720

5. Acetyl-CoA:L-2,3,4,5-tetrahydrodipicolinate N2-acetyltransferase, EC 2.3.1.89
   tetrahydrodipicolinate + H2O + Acetyl-CoA ⇌ L-2-Acetamido-6-oxopimelate + CoA  (cytosol)
   Genes: lyz:DCE79_03525

6. N-Succinyl-LL-2,6-diaminoheptanedioate amidohydrolase, EC 3.5.1.18
   N-Succinyl-L-2,6-diaminopimelate + H2O ⇌ LL-2,6-Diaminopimelate + Succinate  (cytosol)
   Genes: sez:Sez_1678 or hde:HDEF_0094

7. DAPE, EC 5.1.1.7
   LL-2,6-Diaminopimelate ⇌ meso-2,6-Diaminopimelate  (cytosol)
   Genes: myr:MYRA21_2283

8. Udp-N-Acetylmuramoyl-L-Alanyl-D-Glutamate:(L)-Meso-2,6-Diaminoheptanedioate Gamma-Ligase (Adp-Forming), EC 6.3.2.13
   ATP + meso-2,6-Diaminopimelate + UDP-N-acetylmuramoyl-L-alanyl-D-glutamate → UDP-N-acetylmuramoyl-L-alanyl-D-gamma-glutamyl-meso-2-6-diaminopimelate + ADP + Phosphate + H+  (cytosol)
   Genes: mod:AS202_03600

9. UDP-N-acetylmuramoyl-L-alanyl-D-glutamyl-meso-2,6-diaminopimeloyl-D-alanyl-D-alanine synthetase, EC 6.3.2.10, 6.3.2.15
   Ala-Ala + ATP + UDP-N-acetylmuramoyl-L-alanyl-D-gamma-glutamyl-meso-2-6-diaminopimelate ⇌ UDP-N-acetylmuramoyl-L-alanyl-D-glutamyl-6-carboxy-L-lysyl-D-alanyl- D-alanine + ADP + Phosphate + H+  (cytosol)
   Genes: hmo:HM1_1592 or kim:G3T16_04170 or mpw:MPR_2992

10. DAP-decarboxylase, EC 4.1.1.20
   H+ + meso-2,6-Diaminopimelate → L-Lysine + CO2  (cytosol)
   Genes: barn:D1092_01045 or mod:AS202_09325

11. (S)-2,3,4,5-tetrahydropyridine-2,6-dicarboxylate:NAD(P)+ oxidoreductase, EC 1.3.1.26
   NAD + tetrahydrodipicolinate ⇌ Dihydrodipicolinate + NADH + H+  (cytosol)
   Genes: myr:MYRA21_2010

12. (S)-2,3,4,5-tetrahydropyridine-2,6-dicarboxylate:NAD(P)+ oxidoreductase, EC 1.3.1.26
   NADP + tetrahydrodipicolinate ⇌ NADPH + H+ + Dihydrodipicolinate  (cytosol)
   Genes: myr:MYRA21_2010